Fructose and mannose metabolism in Treponema brennaborense (strain DSM 12168 / CIP 105900 / DD5/3)
Subsystem of Path2Models BMID000000140286, a genome-scale metabolic model of Treponema brennaborense (strain DSM 12168 / CIP 105900 / DD5/3). It holds 20 reactions and 30 genes.
The model assigns no subsystems; reactions are grouped by the KEGG pathway of their KEGG reaction, so a group may be only a fragment of its pathway. Arrows are two-way because the pipeline did not curate directions.

1. D-fructose-1,6-bisphosphate D-glyceraldehyde-3-phosphate-lyase (glycerone-phosphate-forming) (MNXR2184_i), EC 4.1.2.13
   D-fructofuranose 1,6-bisphosphate(4-) <-> D-glyceraldehyde 3-phosphate + glycerone phosphate  (intracellular)
   Genes: Trebr_0942 or MetaCyc_GHVD_963_MONOMER

2. D-glyceraldehyde-3-phosphate aldose-ketose-isomerase (MNXR5115_i), EC 5.3.1.1
   glycerone phosphate <-> D-glyceraldehyde 3-phosphate  (intracellular)
   Genes: Trebr_1707 or MetaCyc_GHVD_1749_MONOMER

3. D-Fructose 1-phosphate D-glyceraldehyde-3-phosphate-lyase (MNXR2185_i), EC 4.1.2.13
   D-glyceraldehyde + glycerone phosphate <-> D-fructofuranose 1-phosphate(2-)  (intracellular)
   Genes: Trebr_0942 or MetaCyc_GHVD_963_MONOMER

4. ATP:D-fructose-1-phosphate 6-phosphotransferase (MNXR2301_i), EC 2.7.1.56
   H(+) + D-fructofuranose 1,6-bisphosphate(4-) + ADP <-> ATP + D-fructofuranose 1-phosphate(2-)  (intracellular)
   Genes: MetaCyc_GHVD_2445_MONOMER

5. L-Fuculose-1-phosphate lactaldehyde-lyase (MNXR2194_i), EC 4.1.2.17
   (S)-lactaldehyde + glycerone phosphate <-> L-fuculose 1-phosphate(2-)  (intracellular)
   Genes: Trebr_0052 or Trebr_0128 or MetaCyc_GHVD_52_MONOMER or MetaCyc_GHVD_128_MONOMER

6. ATP:L-fuculose 1-phosphotransferase (MNXR2193_i), EC 2.7.1.51
   H(+) + L-fuculose 1-phosphate(2-) + ADP <-> L-fuculose + ATP  (intracellular)
   Genes: MetaCyc_GHVD_127_MONOMER

7. L-fucose aldose-ketose-isomerase (MNXR2192_i), EC 5.3.1.25, 5.3.1.3
   L-fuculose <-> L-fucose  (intracellular)
   Genes: Trebr_0126 or MetaCyc_GHVD_126_MONOMER

8. ATP:D-fructose-6-phosphate 1-phosphotransferase (MNXR39694_i), EC 2.7.1.11
   H(+) + D-fructofuranose 1,6-bisphosphate(4-) + ADP <-> ATP + beta-D-fructofuranose 6-phosphate(2-)  (intracellular)
   Genes: Trebr_0487 or Trebr_2388 or Trebr_2519 or MetaCyc_GHVD_1135_MONOMER or MetaCyc_GHVD_2445_MONOMER or MetaCyc_GHVD_494_MONOMER or MetaCyc_GHVD_2578_MONOMER

9. ATP:D-fructose 6-phosphotransferase (MNXR35952_i), EC 2.7.1.1, 2.7.1.4
   H(+) + ADP + beta-D-fructofuranose 6-phosphate(2-) <-> beta-D-fructofuranose + ATP  (intracellular)
   Genes: Trebr_1135 or Trebr_0425

10. D-mannose-6-phosphate aldose-ketose-isomerase (MNXR35641_i), EC 5.3.1.8
   beta-D-fructofuranose 6-phosphate(2-) <-> D-mannopyranose 6-phosphate(2-)  (intracellular)
   Genes: Trebr_1889 or MetaCyc_GHVD_1937_MONOMER

11. ATP:D-mannose 6-phosphotransferase (MNXR2949_i), EC 2.7.1.1, 2.7.1.7
   H(+) + D-mannopyranose 6-phosphate(2-) + ADP <-> D-mannopyranose + ATP  (intracellular)
   Genes: Trebr_1135

12. Protein-N(pai)-phosphohistidine:sugar N(pai)-phosphotransferase (MNXR15097_i), EC 2.7.1.69
   2 H(+) + D-mannopyranose 6-phosphate(2-) + Protein histidine <-> D-mannopyranose + Protein N(pi)-phospho-L-histidine  (intracellular)
   Genes: Trebr_1135

13. D-mannose 6-phosphate 1,6-phosphomutase (MNXR4351_i), EC 5.4.2.8
   alpha-D-mannose 1-phosphate(2-) <-> D-mannopyranose 6-phosphate(2-)  (intracellular)
   Genes: MetaCyc_GHVD_1634_MONOMER

14. diphosphate:D-fructose-6-phosphate 1-phosphotransferase (MNXR39690_i), EC 2.7.1.90
   H(+) + D-fructofuranose 1,6-bisphosphate(4-) + phosphate <-> diphosphate(3-) + beta-D-fructofuranose 6-phosphate(2-)  (intracellular)
   Genes: Trebr_1112 or Trebr_0487 or Trebr_2388 or Trebr_2519 or MetaCyc_GHVD_1135_MONOMER

15. D-Fructose-1,6-bisphosphate 1-phosphohydrolase (MNXR39683_i), EC 3.1.3.11
   H2O + D-fructofuranose 1,6-bisphosphate(4-) <-> beta-D-fructofuranose 6-phosphate(2-) + phosphate  (intracellular)
   Genes: Trebr_0487 or Trebr_2388 or Trebr_2519

16. GTP:alpha-D-mannose-1-phosphate guanylyltransferase (MNXR3412_i), EC 2.7.7.13
   H(+) + GTP + alpha-D-mannose 1-phosphate(2-) <-> diphosphate(3-) + GDP-alpha-D-mannose  (intracellular)
   Genes: MetaCyc_GHVD_1553_MONOMER

17. GDP-mannose 4,6-hydro-lyase (GDP-4-dehydro-6-deoxy-D-mannose-forming) (MNXR2783_i), EC 4.2.1.47
   H2O + GDP-4-dehydro-6-deoxy-alpha-D-mannose(2-) <-> GDP-alpha-D-mannose  (intracellular)
   Genes: Trebr_2226 or MetaCyc_GHVD_2281_MONOMER

18. GDP-L-fucose:NADP+ 4-oxidoreductase (3,5-epimerizing) (MNXR2597_i), EC 1.1.1.271
   H(+) + GDP-4-dehydro-6-deoxy-alpha-D-mannose(2-) + NADPH <-> GDP-beta-L-fucose(2-) + NADP(+)  (intracellular)
   Genes: Trebr_2225 or MetaCyc_GHVD_2280_MONOMER

19. ATP:L-rhamnulose 1-phosphotransferase (MNXR4631_i), EC 2.7.1.5
   H(+) + L-rhamnulose 1-phosphate(2-) + ADP <-> L-rhamnulose + ATP  (intracellular)
   Genes: Trebr_0127 or MetaCyc_GHVD_127_MONOMER

20. R02438 (MNXR15054_i)
   L-rhamnofuranose <-> L-rhamnopyranose  (intracellular)